Transport in Lacticaseibacillus casei (part 1 of 2)
Subsystem of Lactobacillus casei strain W16 (Tjmoutinho/Lactobacillus), a genome-scale metabolic model of Lacticaseibacillus casei. It holds 112 reactions and 116 genes.
The model file names no subsystems; reactions are grouped by the subsystem or pathway that their identifiers have in BiGG, VMH, KEGG or MetaCyc, so a group may be only a fragment of its pathway.

- 2 H+ [cytosol] + H2 [cytosol] + Ubiquinone-8 [cytosol] -> 2 H+ [extracellular] + Ubiquinol-8 [cytosol]. hydrogenase (ubiquinone-8: 2 protons) (EC 1.18.99.1), encoded by 1582__SBML_DOTUSBML_DOT__peg_._1626 or 1582__SBML_DOTUSBML_DOT__peg_._1627 or 1582__SBML_DOTUSBML_DOT__peg_._2567.
- H2O [cytosol] + ATP [cytosol] + L-methionine R-oxide [extracellular] -> ADP [cytosol] + Phosphate [cytosol] + H+ [cytosol] + L-methionine R-oxide [cytosol]. L-methionine R-oxide transport via ABC system, encoded by (1582__SBML_DOTUSBML_DOT__peg_._1397 or 1582__SBML_DOTUSBML_DOT__peg_._1399 or 1582__SBML_DOTUSBML_DOT__peg_._2462) and 1582__SBML_DOTUSBML_DOT__peg_._1401.
- H2O [cytosol] + ATP [cytosol] + Pb [cytosol] -> ADP [cytosol] + Phosphate [cytosol] + H+ [cytosol] + Pb [extracellular]. Lead (Pb+2) ABC transporter, encoded by 1582__SBML_DOTUSBML_DOT__peg_._15 or 1582__SBML_DOTUSBML_DOT__peg_._2123 or 1582__SBML_DOTUSBML_DOT__peg_._330.
- Glycine [extracellular] + H+ [extracellular] <-> Glycine [cytosol] + H+ [cytosol]. glycine transport in/out via proton symport (EC 2.A.3.1.-), encoded by 1582__SBML_DOTUSBML_DOT__peg_._2578.
- H2O [cytosol] + ATP [cytosol] + L-alanylglycine [extracellular] -> ADP [cytosol] + Phosphate [cytosol] + H+ [cytosol] + L-alanylglycine [cytosol]. oligopeptide-transporting ATPase (EC 3.6.3.23, 3.A.1.5.-), encoded by (1582__SBML_DOTUSBML_DOT__peg_._1291 or 1582__SBML_DOTUSBML_DOT__peg_._153 or 1582__SBML_DOTUSBML_DOT__peg_._1584) or (1582__SBML_DOTUSBML_DOT__peg_._1288 or 1582__SBML_DOTUSBML_DOT__peg_._155 or 1582__SBML_DOTUSBML_DOT__peg_._1586) or (1582__SBML_DOTUSBML_DOT__peg_._1290 or 1582__SBML_DOTUSBML_DOT__peg_._152 or 1582__SBML_DOTUSBML_DOT__peg_._1585) or (1582__SBML_DOTUSBML_DOT__peg_._1106 or 1582__SBML_DOTUSBML_DOT__peg_._1429 or 1582__SBML_DOTUSBML_DOT__peg_._156 or 1582__SBML_DOTUSBML_DOT__peg_._1588 or 1582__SBML_DOTUSBML_DOT__peg_._1967 or 1582__SBML_DOTUSBML_DOT__peg_._278).
- H2O [cytosol] + ATP [cytosol] + ala-L-Thr-L [extracellular] -> ADP [cytosol] + Phosphate [cytosol] + H+ [cytosol] + ala-L-Thr-L [cytosol]. Dipeptide transport via ABC system (ala-thr) (EC 3.A.1.5.-), encoded by (1582__SBML_DOTUSBML_DOT__peg_._1291 or 1582__SBML_DOTUSBML_DOT__peg_._153 or 1582__SBML_DOTUSBML_DOT__peg_._1584) or (1582__SBML_DOTUSBML_DOT__peg_._1288 or 1582__SBML_DOTUSBML_DOT__peg_._155 or 1582__SBML_DOTUSBML_DOT__peg_._1586) or (1582__SBML_DOTUSBML_DOT__peg_._1290 or 1582__SBML_DOTUSBML_DOT__peg_._152 or 1582__SBML_DOTUSBML_DOT__peg_._1585) or (1582__SBML_DOTUSBML_DOT__peg_._1106 or 1582__SBML_DOTUSBML_DOT__peg_._1429 or 1582__SBML_DOTUSBML_DOT__peg_._156 or 1582__SBML_DOTUSBML_DOT__peg_._1588 or 1582__SBML_DOTUSBML_DOT__peg_._1967 or 1582__SBML_DOTUSBML_DOT__peg_._278).
- H2O [cytosol] + ATP [cytosol] + ala-L-glu-L [extracellular] -> ADP [cytosol] + Phosphate [cytosol] + H+ [cytosol] + ala-L-glu-L [cytosol]. Dipeptide transport via ABC system (ala-glu) (EC 3.A.1.5.-), encoded by (1582__SBML_DOTUSBML_DOT__peg_._1291 or 1582__SBML_DOTUSBML_DOT__peg_._153 or 1582__SBML_DOTUSBML_DOT__peg_._1584) or (1582__SBML_DOTUSBML_DOT__peg_._1288 or 1582__SBML_DOTUSBML_DOT__peg_._155 or 1582__SBML_DOTUSBML_DOT__peg_._1586) or (1582__SBML_DOTUSBML_DOT__peg_._1290 or 1582__SBML_DOTUSBML_DOT__peg_._152 or 1582__SBML_DOTUSBML_DOT__peg_._1585) or (1582__SBML_DOTUSBML_DOT__peg_._1106 or 1582__SBML_DOTUSBML_DOT__peg_._1429 or 1582__SBML_DOTUSBML_DOT__peg_._156 or 1582__SBML_DOTUSBML_DOT__peg_._1588 or 1582__SBML_DOTUSBML_DOT__peg_._1967 or 1582__SBML_DOTUSBML_DOT__peg_._278).
- Phosphoenolpyruvate [cytosol] + Salicin [extracellular] <-> Pyruvate [cytosol] + Salicin-6P [cytosol]. salicin transport via PEP:Pyr PTS, encoded by (1582__SBML_DOTUSBML_DOT__peg_._2107 or 1582__SBML_DOTUSBML_DOT__peg_._2476 or 1582__SBML_DOTUSBML_DOT__peg_._2904 or 1582__SBML_DOTUSBML_DOT__peg_._2912) and (1582__SBML_DOTUSBML_DOT__peg_._2107 or 1582__SBML_DOTUSBML_DOT__peg_._2476 or 1582__SBML_DOTUSBML_DOT__peg_._2904 or 1582__SBML_DOTUSBML_DOT__peg_._2912) and (1582__SBML_DOTUSBML_DOT__peg_._2107 or 1582__SBML_DOTUSBML_DOT__peg_._2476 or 1582__SBML_DOTUSBML_DOT__peg_._2904 or 1582__SBML_DOTUSBML_DOT__peg_._2912) and 1582__SBML_DOTUSBML_DOT__peg_._978.
- Phosphoenolpyruvate [cytosol] + GLUM [extracellular] <-> Pyruvate [cytosol] + D-Glucosamine phosphate [cytosol]. D-glucosamine transport via PEP:Pyr PTS, encoded by 1582__SBML_DOTUSBML_DOT__peg_._978.
- Phosphoenolpyruvate [cytosol] + D-Fructose [extracellular] <-> Pyruvate [cytosol] + D-fructose-1-phosphate [cytosol]. D-fructose transport via PEP:Pyr PTS, encoded by 1582__SBML_DOTUSBML_DOT__peg_._373 and 1582__SBML_DOTUSBML_DOT__peg_._373 and 1582__SBML_DOTUSBML_DOT__peg_._373 and 1582__SBML_DOTUSBML_DOT__peg_._978.
- Phosphoenolpyruvate [cytosol] + D-Mannitol [extracellular] <-> Pyruvate [cytosol] + D-mannitol-1-phosphate [cytosol]. mannitol transport via PEP:Pyr PTS, encoded by (1582__SBML_DOTUSBML_DOT__peg_._1666 or 1582__SBML_DOTUSBML_DOT__peg_._1777) and (1582__SBML_DOTUSBML_DOT__peg_._1666 or 1582__SBML_DOTUSBML_DOT__peg_._1777) and 1582__SBML_DOTUSBML_DOT__peg_._1668 and 1582__SBML_DOTUSBML_DOT__peg_._978.
- Phosphoenolpyruvate [cytosol] + Maltose [extracellular] <-> Pyruvate [cytosol] + maltose-6-phosphate [cytosol]. maltose transport via PEP:Pyr PTS, encoded by 1582__SBML_DOTUSBML_DOT__peg_._978.
- Phosphoenolpyruvate [cytosol] + Sucrose [extracellular] <-> Pyruvate [cytosol] + 6-Phosphosucrose [cytosol]. sucrose transport via PEP:Pyr PTS, encoded by 1582__SBML_DOTUSBML_DOT__peg_._1568 and 1582__SBML_DOTUSBML_DOT__peg_._1568 and 1582__SBML_DOTUSBML_DOT__peg_._978.
- Phosphoenolpyruvate [cytosol] + Dulcose [extracellular] <-> Pyruvate [cytosol] + Galactitol 1-phosphate [cytosol]. Galactitol transport via PEP:Pyr PTS, encoded by 1582__SBML_DOTUSBML_DOT__peg_._2258 and 1582__SBML_DOTUSBML_DOT__peg_._2259 and 1582__SBML_DOTUSBML_DOT__peg_._2274 and 1582__SBML_DOTUSBML_DOT__peg_._978.
- Phosphoenolpyruvate [cytosol] + N-Acetyl-D-glucosamine [extracellular] <-> Pyruvate [cytosol] + N-Acetyl-D-glucosamine 6-phosphate [cytosol]. N-Acetyl-D-glucosamine transport via PEP:Pyr PTS, encoded by 1582__SBML_DOTUSBML_DOT__peg_._978.
- Phosphoenolpyruvate [cytosol] + Ursin [extracellular] <-> Pyruvate [cytosol] + Arbutin-6P [cytosol]. arbutin transport via PEP:Pyr PTS, encoded by (1582__SBML_DOTUSBML_DOT__peg_._2107 or 1582__SBML_DOTUSBML_DOT__peg_._2476 or 1582__SBML_DOTUSBML_DOT__peg_._2904 or 1582__SBML_DOTUSBML_DOT__peg_._2912) and (1582__SBML_DOTUSBML_DOT__peg_._2107 or 1582__SBML_DOTUSBML_DOT__peg_._2476 or 1582__SBML_DOTUSBML_DOT__peg_._2904 or 1582__SBML_DOTUSBML_DOT__peg_._2912) and (1582__SBML_DOTUSBML_DOT__peg_._2107 or 1582__SBML_DOTUSBML_DOT__peg_._2476 or 1582__SBML_DOTUSBML_DOT__peg_._2904 or 1582__SBML_DOTUSBML_DOT__peg_._2912) and 1582__SBML_DOTUSBML_DOT__peg_._978.
- Phosphoenolpyruvate [cytosol] + LACT [extracellular] <-> Pyruvate [cytosol] + Lactose-6-phosphate [cytosol]. Lactose transport via PEP:Pyr PTS, encoded by 1582__SBML_DOTUSBML_DOT__peg_._1503 or 1582__SBML_DOTUSBML_DOT__peg_._1505 or 1582__SBML_DOTUSBML_DOT__peg_._1503.
- Phosphoenolpyruvate [cytosol] + Sorbitol [extracellular] <-> Pyruvate [cytosol] + Sorbitol 6-phosphate [cytosol]. D-sorbitol transport via PEP:Pyr PTS, encoded by 1582__SBML_DOTUSBML_DOT__peg_._2717 and 1582__SBML_DOTUSBML_DOT__peg_._2719 and 1582__SBML_DOTUSBML_DOT__peg_._978.
- Phosphoenolpyruvate [cytosol] + D-Mannose [extracellular] <-> Pyruvate [cytosol] + D-mannose-6-phosphate [cytosol]. D-mannose transport via PEP:Pyr PTS, encoded by 1582__SBML_DOTUSBML_DOT__peg_._1074 or ((1582__SBML_DOTUSBML_DOT__peg_._1072 or 1582__SBML_DOTUSBML_DOT__peg_._1803) and 1582__SBML_DOTUSBML_DOT__peg_._1072 and 1582__SBML_DOTUSBML_DOT__peg_._1073 and 1582__SBML_DOTUSBML_DOT__peg_._978).
- D-Glucose [extracellular] + Phosphoenolpyruvate [cytosol] <-> Pyruvate [cytosol] + D-glucose-6-phosphate [cytosol]. D-glucose transport via PEP:Pyr PTS, encoded by 1582__SBML_DOTUSBML_DOT__peg_._978.
- Phosphoenolpyruvate [cytosol] + TRHL [extracellular] <-> Pyruvate [cytosol] + Trehalose 6-phosphate [cytosol]. trehalose transport via PEP:Pyr PTS, encoded by (1582__SBML_DOTUSBML_DOT__peg_._1461 or 1582__SBML_DOTUSBML_DOT__peg_._2797) and (1582__SBML_DOTUSBML_DOT__peg_._1461 or 1582__SBML_DOTUSBML_DOT__peg_._2797) and 1582__SBML_DOTUSBML_DOT__peg_._978.
- Phosphoenolpyruvate [cytosol] + CELB [extracellular] <-> Pyruvate [cytosol] + cellobiose 6-phoshate [cytosol]. cellobiose transport via PEP:Pyr PTS, encoded by ((1582__SBML_DOTUSBML_DOT__peg_._1084 or 1582__SBML_DOTUSBML_DOT__peg_._1600 or 1582__SBML_DOTUSBML_DOT__peg_._2262 or 1582__SBML_DOTUSBML_DOT__peg_._2612 or 1582__SBML_DOTUSBML_DOT__peg_._956) and (1582__SBML_DOTUSBML_DOT__peg_._1087 or 1582__SBML_DOTUSBML_DOT__peg_._1604 or 1582__SBML_DOTUSBML_DOT__peg_._2268 or 1582__SBML_DOTUSBML_DOT__peg_._2269 or 1582__SBML_DOTUSBML_DOT__peg_._2613 or 1582__SBML_DOTUSBML_DOT__peg_._958)) or (1582__SBML_DOTUSBML_DOT__peg_._1085 or 1582__SBML_DOTUSBML_DOT__peg_._1261 or 1582__SBML_DOTUSBML_DOT__peg_._2263 or 1582__SBML_DOTUSBML_DOT__peg_._2615 or 1582__SBML_DOTUSBML_DOT__peg_._955).
- H2O [cytosol] + ATP [cytosol] + Cd2+ [cytosol] -> ADP [cytosol] + Phosphate [cytosol] + H+ [cytosol] + Cd2+ [extracellular]. Cadmium-translocating P-type ATPase (EC 3.6.3.3, 3.6.3.46, 3.A.3.-.-), encoded by 1582__SBML_DOTUSBML_DOT__peg_._15 or 1582__SBML_DOTUSBML_DOT__peg_._2123 or 1582__SBML_DOTUSBML_DOT__peg_._330.
- H2O [cytosol] + ATP [cytosol] + Glycerol-3-phosphate [extracellular] -> ADP [cytosol] + Phosphate [cytosol] + H+ [cytosol] + Glycerol-3-phosphate [cytosol]. ATP phosphohydrolase (glycerol-3-phosphate-importing) (EC 3.6.3.20, 7.6.2.j), encoded by 1582__SBML_DOTUSBML_DOT__peg_._2620 or 1582__SBML_DOTUSBML_DOT__peg_._2619.
- H2O [cytosol] -> H2O [extracellular]. H2Ot5, no gene assigned.
- H2O [cytosol] + ATP [cytosol] + Cys-Gly [extracellular] -> ADP [cytosol] + Phosphate [cytosol] + H+ [cytosol] + Cys-Gly [cytosol]. oligopeptide-transporting ATPase (EC 3.6.3.23, 3.A.1.5.-), encoded by (1582__SBML_DOTUSBML_DOT__peg_._1291 or 1582__SBML_DOTUSBML_DOT__peg_._153 or 1582__SBML_DOTUSBML_DOT__peg_._1584) or (1582__SBML_DOTUSBML_DOT__peg_._1288 or 1582__SBML_DOTUSBML_DOT__peg_._155 or 1582__SBML_DOTUSBML_DOT__peg_._1586) or (1582__SBML_DOTUSBML_DOT__peg_._1290 or 1582__SBML_DOTUSBML_DOT__peg_._152 or 1582__SBML_DOTUSBML_DOT__peg_._1585) or (1582__SBML_DOTUSBML_DOT__peg_._1106 or 1582__SBML_DOTUSBML_DOT__peg_._1429 or 1582__SBML_DOTUSBML_DOT__peg_._156 or 1582__SBML_DOTUSBML_DOT__peg_._1588 or 1582__SBML_DOTUSBML_DOT__peg_._1967 or 1582__SBML_DOTUSBML_DOT__peg_._278).
- H+ [extracellular] + GLCN [extracellular] <-> H+ [cytosol] + GLCN [cytosol]. D-gluconate transport via proton symport, reversible, encoded by 1582__SBML_DOTUSBML_DOT__peg_._218.
- NH3 [extracellular] <-> NH3 [cytosol]. Ammonia transport via diffusion, encoded by 1582__SBML_DOTUSBML_DOT__peg_._1488.
- H2O [cytosol] + ATP [cytosol] + hexanesulfonate [extracellular] -> ADP [cytosol] + Phosphate [cytosol] + H+ [cytosol] + hexanesulfonate [cytosol]. hexanesulfonate transport via ABC system, encoded by 1582__SBML_DOTUSBML_DOT__peg_._1191.
- H2O [cytosol] + ATP [cytosol] + Fe2+ [extracellular] -> ADP [cytosol] + Phosphate [cytosol] + H+ [cytosol] + Fe2+ [cytosol]. iron (II) transport via ABC system, encoded by 1582__SBML_DOTUSBML_DOT__peg_._911.
- H2O [cytosol] + ATP [cytosol] + Gly-Met [extracellular] -> ADP [cytosol] + Phosphate [cytosol] + H+ [cytosol] + Gly-Met [cytosol]. oligopeptide-transporting ATPase (EC 3.6.3.23, 3.A.1.5.-), encoded by (1582__SBML_DOTUSBML_DOT__peg_._1291 or 1582__SBML_DOTUSBML_DOT__peg_._153 or 1582__SBML_DOTUSBML_DOT__peg_._1584) or (1582__SBML_DOTUSBML_DOT__peg_._1288 or 1582__SBML_DOTUSBML_DOT__peg_._155 or 1582__SBML_DOTUSBML_DOT__peg_._1586) or (1582__SBML_DOTUSBML_DOT__peg_._1290 or 1582__SBML_DOTUSBML_DOT__peg_._152 or 1582__SBML_DOTUSBML_DOT__peg_._1585) or (1582__SBML_DOTUSBML_DOT__peg_._1106 or 1582__SBML_DOTUSBML_DOT__peg_._1429 or 1582__SBML_DOTUSBML_DOT__peg_._156 or 1582__SBML_DOTUSBML_DOT__peg_._1588 or 1582__SBML_DOTUSBML_DOT__peg_._1967 or 1582__SBML_DOTUSBML_DOT__peg_._278).
- H2O [cytosol] + ATP [cytosol] + Phosphate [extracellular] <-> ADP [cytosol] + 2 Phosphate [cytosol] + H+ [cytosol]. phosphate-transporting ATPase (EC 3.6.3.27, 3.A.1.7.-, 7.3.2.1), encoded by (1582__SBML_DOTUSBML_DOT__peg_._603 or 1582__SBML_DOTUSBML_DOT__peg_._693) and (1582__SBML_DOTUSBML_DOT__peg_._606 or 1582__SBML_DOTUSBML_DOT__peg_._607) and 1582__SBML_DOTUSBML_DOT__peg_._604 and 1582__SBML_DOTUSBML_DOT__peg_._605.
- H2O [cytosol] + ATP [cytosol] + L-Methionine [extracellular] -> ADP [cytosol] + Phosphate [cytosol] + L-Methionine [cytosol] + H+ [cytosol]. nonpolar-amino-acid-transporting ATPase (EC 3.6.3.22), encoded by (1582__SBML_DOTUSBML_DOT__peg_._1397 or 1582__SBML_DOTUSBML_DOT__peg_._1399 or 1582__SBML_DOTUSBML_DOT__peg_._2462) and 1582__SBML_DOTUSBML_DOT__peg_._1401.
- 0.5 O2 [cytosol] + 2.5 H+ [cytosol] + Ubiquinol-8 [cytosol] -> H2O [cytosol] + 2.5 H+ [extracellular] + Ubiquinone-8 [cytosol]. cytochrome oxidase bo3 (ubiquinol-8: 2.5 protons), encoded by (1582__SBML_DOTUSBML_DOT__peg_._1626 or 1582__SBML_DOTUSBML_DOT__peg_._1627 or 1582__SBML_DOTUSBML_DOT__peg_._2566) and (1582__SBML_DOTUSBML_DOT__peg_._1626 or 1582__SBML_DOTUSBML_DOT__peg_._1627 or 1582__SBML_DOTUSBML_DOT__peg_._2567).
- H2O [cytosol] + ATP [cytosol] + Choline sulfate [extracellular] -> ADP [cytosol] + Phosphate [cytosol] + H+ [cytosol] + Choline sulfate [cytosol]. Choline ABC transport, encoded by 1582__SBML_DOTUSBML_DOT__peg_._2127.
- H2O [cytosol] + ATP [cytosol] + Zn2+ [extracellular] -> ADP [cytosol] + Phosphate [cytosol] + Zn2+ [cytosol] + H+ [cytosol]. zinc transport via ABC system (EC 3.A.1.15.-, 7.2.2.s), encoded by 1582__SBML_DOTUSBML_DOT__peg_._2303.
- H2O [cytosol] + ATP [cytosol] + Choline [extracellular] -> ADP [cytosol] + Phosphate [cytosol] + H+ [cytosol] + Choline [cytosol]. choline transport via ABC system, encoded by 1582__SBML_DOTUSBML_DOT__peg_._2127.
- H2O [cytosol] + ATP [cytosol] + ala-L-asp-L [extracellular] -> ADP [cytosol] + Phosphate [cytosol] + H+ [cytosol] + ala-L-asp-L [cytosol]. oligopeptide-transporting ATPase (EC 3.6.3.23, 3.A.1.5.-), encoded by (1582__SBML_DOTUSBML_DOT__peg_._1291 or 1582__SBML_DOTUSBML_DOT__peg_._153 or 1582__SBML_DOTUSBML_DOT__peg_._1584) or (1582__SBML_DOTUSBML_DOT__peg_._1288 or 1582__SBML_DOTUSBML_DOT__peg_._155 or 1582__SBML_DOTUSBML_DOT__peg_._1586) or (1582__SBML_DOTUSBML_DOT__peg_._1290 or 1582__SBML_DOTUSBML_DOT__peg_._152 or 1582__SBML_DOTUSBML_DOT__peg_._1585) or (1582__SBML_DOTUSBML_DOT__peg_._1106 or 1582__SBML_DOTUSBML_DOT__peg_._1429 or 1582__SBML_DOTUSBML_DOT__peg_._156 or 1582__SBML_DOTUSBML_DOT__peg_._1588 or 1582__SBML_DOTUSBML_DOT__peg_._1967 or 1582__SBML_DOTUSBML_DOT__peg_._278).
- H+ [extracellular] + Melibiose [extracellular] <-> H+ [cytosol] + Melibiose [cytosol]. melibiose transport in via symport, encoded by 1582__SBML_DOTUSBML_DOT__peg_._916.
- H2O [cytosol] + ATP [cytosol] + ethanesulfonate [extracellular] -> ADP [cytosol] + Phosphate [cytosol] + H+ [cytosol] + ethanesulfonate [cytosol]. ethanesulfonate transport via ABC system, encoded by 1582__SBML_DOTUSBML_DOT__peg_._1191.
- H2O [cytosol] + ATP [cytosol] + Taurine [extracellular] -> ADP [cytosol] + Phosphate [cytosol] + H+ [cytosol] + Taurine [cytosol]. ATP phosphohydrolase (taurine-importing) (EC 3.6.3.36, 3.A.1.17.-), encoded by 1582__SBML_DOTUSBML_DOT__peg_._1191.
- H2O [cytosol] + ATP [cytosol] + Gly-Phe [extracellular] -> ADP [cytosol] + Phosphate [cytosol] + H+ [cytosol] + Gly-Phe [cytosol]. Gly-Phe ABC transporters (EC 3.A.1.5.-), encoded by (1582__SBML_DOTUSBML_DOT__peg_._1291 or 1582__SBML_DOTUSBML_DOT__peg_._153 or 1582__SBML_DOTUSBML_DOT__peg_._1584) or (1582__SBML_DOTUSBML_DOT__peg_._1288 or 1582__SBML_DOTUSBML_DOT__peg_._155 or 1582__SBML_DOTUSBML_DOT__peg_._1586) or (1582__SBML_DOTUSBML_DOT__peg_._1290 or 1582__SBML_DOTUSBML_DOT__peg_._152 or 1582__SBML_DOTUSBML_DOT__peg_._1585) or (1582__SBML_DOTUSBML_DOT__peg_._1106 or 1582__SBML_DOTUSBML_DOT__peg_._1429 or 1582__SBML_DOTUSBML_DOT__peg_._156 or 1582__SBML_DOTUSBML_DOT__peg_._1588 or 1582__SBML_DOTUSBML_DOT__peg_._1967 or 1582__SBML_DOTUSBML_DOT__peg_._278).
- H+ [extracellular] + D-Serine [extracellular] <-> H+ [cytosol] + D-Serine [cytosol]. D-serine transport via proton symport (EC 2.A.3.1.-), encoded by 1582__SBML_DOTUSBML_DOT__peg_._2578.
- L-Serine [extracellular] + H+ [extracellular] <-> L-Serine [cytosol] + H+ [cytosol]. SERt2 (EC 2.A.42.-.-), encoded by 1582__SBML_DOTUSBML_DOT__peg_._2578.
- H+ [extracellular] + Xylose [extracellular] <-> H+ [cytosol] + Xylose [cytosol]. D-xylose transport in via proton symport, encoded by 1582__SBML_DOTUSBML_DOT__peg_._2924.
- H2O [cytosol] + ATP [cytosol] + D-Methionine [extracellular] -> ADP [cytosol] + Phosphate [cytosol] + H+ [cytosol] + D-Methionine [cytosol]. D-methionine transport via ABC system (EC 7.4.2.j), encoded by (1582__SBML_DOTUSBML_DOT__peg_._1397 or 1582__SBML_DOTUSBML_DOT__peg_._1399 or 1582__SBML_DOTUSBML_DOT__peg_._2462) and 1582__SBML_DOTUSBML_DOT__peg_._1401.
- H2O [cytosol] + ATP [cytosol] + Butyro-betaine [extracellular] -> ADP [cytosol] + Phosphate [cytosol] + H+ [cytosol] + Butyro-betaine [cytosol]. Butyro-betaine ABC transport, encoded by (1582__SBML_DOTUSBML_DOT__peg_._1520 or 1582__SBML_DOTUSBML_DOT__peg_._768) and (1582__SBML_DOTUSBML_DOT__peg_._1521 or 1582__SBML_DOTUSBML_DOT__peg_._767) and (1582__SBML_DOTUSBML_DOT__peg_._1522 or 1582__SBML_DOTUSBML_DOT__peg_._767).
- H2O [cytosol] + ATP [cytosol] + Gly-Cys [extracellular] -> ADP [cytosol] + Phosphate [cytosol] + H+ [cytosol] + Gly-Cys [cytosol]. Gly-Cys ABC transporters (EC 3.A.1.5.-), encoded by (1582__SBML_DOTUSBML_DOT__peg_._1291 or 1582__SBML_DOTUSBML_DOT__peg_._153 or 1582__SBML_DOTUSBML_DOT__peg_._1584) or (1582__SBML_DOTUSBML_DOT__peg_._1288 or 1582__SBML_DOTUSBML_DOT__peg_._155 or 1582__SBML_DOTUSBML_DOT__peg_._1586) or (1582__SBML_DOTUSBML_DOT__peg_._1290 or 1582__SBML_DOTUSBML_DOT__peg_._152 or 1582__SBML_DOTUSBML_DOT__peg_._1585) or (1582__SBML_DOTUSBML_DOT__peg_._1106 or 1582__SBML_DOTUSBML_DOT__peg_._1429 or 1582__SBML_DOTUSBML_DOT__peg_._156 or 1582__SBML_DOTUSBML_DOT__peg_._1588 or 1582__SBML_DOTUSBML_DOT__peg_._1967 or 1582__SBML_DOTUSBML_DOT__peg_._278).
- H+ [extracellular] + XAN [extracellular] <-> H+ [cytosol] + XAN [cytosol]. Xanthine ion-coupled transport (EC 2.A.40.-.-), encoded by 1582__SBML_DOTUSBML_DOT__peg_._2091.
- H2O [cytosol] + ATP [cytosol] + Gly-Gln [extracellular] -> ADP [cytosol] + Phosphate [cytosol] + H+ [cytosol] + Gly-Gln [cytosol]. oligopeptide-transporting ATPase (EC 3.6.3.23, 3.A.1.5.-), encoded by (1582__SBML_DOTUSBML_DOT__peg_._1291 or 1582__SBML_DOTUSBML_DOT__peg_._153 or 1582__SBML_DOTUSBML_DOT__peg_._1584) or (1582__SBML_DOTUSBML_DOT__peg_._1288 or 1582__SBML_DOTUSBML_DOT__peg_._155 or 1582__SBML_DOTUSBML_DOT__peg_._1586) or (1582__SBML_DOTUSBML_DOT__peg_._1290 or 1582__SBML_DOTUSBML_DOT__peg_._152 or 1582__SBML_DOTUSBML_DOT__peg_._1585) or (1582__SBML_DOTUSBML_DOT__peg_._1106 or 1582__SBML_DOTUSBML_DOT__peg_._1429 or 1582__SBML_DOTUSBML_DOT__peg_._156 or 1582__SBML_DOTUSBML_DOT__peg_._1588 or 1582__SBML_DOTUSBML_DOT__peg_._1967 or 1582__SBML_DOTUSBML_DOT__peg_._278).
- H+ [extracellular] + Riboflavin [extracellular] <-> H+ [cytosol] + Riboflavin [cytosol]. riboflavin transport in via proton symport, encoded by 1582__SBML_DOTUSBML_DOT__peg_._398.
- H2O [cytosol] + ATP [cytosol] + Amylotriose [extracellular] -> ADP [cytosol] + Phosphate [cytosol] + H+ [cytosol] + Amylotriose [cytosol]. ATP phosphohydrolase (disaccharide-importing) (EC 3.6.3.18), encoded by 1582__SBML_DOTUSBML_DOT__peg_._1691.